KBase model GCF_000177635.2: Phenylalanine metabolism
Organism: Desulfurispirillum indicum S5
3 reactions and 4 genes.
The model file names no subsystems; reactions are grouped by the subsystem or pathway that their identifiers have in BiGG, VMH, KEGG or MetaCyc, so a group may be only a fragment of its pathway.

reaction | equation | compartment | EC | gene rule | PMID
2-phenylacetamide amidohydrolase | H2O + H+ + 2-Phenylacetamide <-> NH3 + PACT | cytosol | 3.5.1.4 | SELIN_RS03985 | -
(S)-3-hydroxyacyl-CoA:NAD+ oxidoreductase | NAD + 4 H+ + (3S)-3-Hydroxyadipyl-CoA <-> NADH + 3-Oxoadipyl-CoA | cytosol | 1.1.1.157, 1.1.1.35 | SELIN_RS07290 | -
L-Phenylalanine:2-oxoglutarate aminotransferase | 2-Oxoglutarate + L-Phenylalanine <-> L-Glutamate + Phenylpyruvate | cytosol | 2.6.1.1, 2.6.1.5, 2.6.1.57 | SELIN_RS03695 and SELIN_RS08525 | -

Genes: SELIN_RS03985, SELIN_RS07290, SELIN_RS03695, SELIN_RS08525